Transport in Bifidobacterium catenulatum subsp. kashiwanohense
Subsystem of 630129.0 (lanl/friendlyNets), a genome-scale metabolic model of Bifidobacterium catenulatum subsp. kashiwanohense. It holds 80 reactions and 100 genes.
The model file names no subsystems; reactions are grouped by the subsystem or pathway that their identifiers have in BiGG, VMH, KEGG or MetaCyc, so a group may be only a fragment of its pathway.

1. L-methionine R-oxide transport via ABC system
   L-methionine R-oxide [extracellular space] + H2O [cytosol] + ATP [cytosol] -> L-methionine R-oxide [cytosol] + ADP [cytosol] + Phosphate [cytosol] + H+ [cytosol]
   Genes: (WP_154303603.1 or WP_033500991.1) and (WP_033501096.1 or WP_154303601.1)

2. Lead (Pb+2) ABC transporter
   Pb [cytosol] + H2O [cytosol] + ATP [cytosol] -> Pb [extracellular space] + ADP [cytosol] + Phosphate [cytosol] + H+ [cytosol]
   Genes: WP_154304210.1 or WP_154304126.1

3. salicin transport via PEP:Pyr PTS
   Phosphoenolpyruvate [cytosol] + Salicin [extracellular space] <-> Salicin-6P [cytosol] + Pyruvate [cytosol]
   Genes: WP_154303431.1

4. D-glucosamine transport via PEP:Pyr PTS
   GLUM [extracellular space] + Phosphoenolpyruvate [cytosol] <-> D-Glucosamine phosphate [cytosol] + Pyruvate [cytosol]
   Genes: WP_154303431.1

5. D-fructose transport via PEP:Pyr PTS
   D-Fructose [extracellular space] + Phosphoenolpyruvate [cytosol] <-> D-fructose-1-phosphate [cytosol] + Pyruvate [cytosol]
   Genes: WP_154303431.1

6. mannitol transport via PEP:Pyr PTS
   D-Mannitol [extracellular space] + Phosphoenolpyruvate [cytosol] <-> D-mannitol-1-phosphate [cytosol] + Pyruvate [cytosol]
   Genes: WP_154303431.1

7. maltose transport via PEP:Pyr PTS
   Maltose [extracellular space] + Phosphoenolpyruvate [cytosol] <-> maltose-6-phosphate [cytosol] + Pyruvate [cytosol]
   Genes: WP_154303431.1

8. sucrose transport via PEP:Pyr PTS
   Sucrose [extracellular space] + Phosphoenolpyruvate [cytosol] <-> 6-Phosphosucrose [cytosol] + Pyruvate [cytosol]
   Genes: WP_154303431.1

9. Galactitol transport via PEP:Pyr PTS
   Dulcose [extracellular space] + Phosphoenolpyruvate [cytosol] <-> Galactitol 1-phosphate [cytosol] + Pyruvate [cytosol]
   Genes: WP_154303431.1

10. N-Acetyl-D-glucosamine transport via PEP:Pyr PTS
   N-Acetyl-D-glucosamine [extracellular space] + Phosphoenolpyruvate [cytosol] <-> Pyruvate [cytosol] + N-Acetyl-D-glucosamine 6-phosphate [cytosol]
   Genes: WP_154303431.1

11. arbutin transport via PEP:Pyr PTS
   Ursin [extracellular space] + Phosphoenolpyruvate [cytosol] <-> Arbutin-6P [cytosol] + Pyruvate [cytosol]
   Genes: WP_154303431.1

12. D-sorbitol transport via PEP:Pyr PTS (periplasm)
   Sorbitol [extracellular space] + Phosphoenolpyruvate [cytosol] <-> Sorbitol 6-phosphate [cytosol] + Pyruvate [cytosol]
   Genes: WP_154303431.1

13. D-mannose transport via PEP:Pyr PTS
   D-Mannose [extracellular space] + Phosphoenolpyruvate [cytosol] <-> D-mannose-6-phosphate [cytosol] + Pyruvate [cytosol]
   Genes: WP_154303431.1

14. D-glucose transport via PEP:Pyr PTS
   D-Glucose [extracellular space] + Phosphoenolpyruvate [cytosol] <-> Pyruvate [cytosol] + D-glucose-6-phosphate [cytosol]
   Genes: WP_154303430.1 or WP_154303431.1

15. trehalose transport via PEP:Pyr PTS
   TRHL [extracellular space] + Phosphoenolpyruvate [cytosol] <-> Trehalose 6-phosphate [cytosol] + Pyruvate [cytosol]
   Genes: WP_154303431.1

16. Na+/Proline-L symporter
   L-Proline [extracellular space] + Na+ [extracellular space] <-> L-Proline [cytosol] + Na+ [cytosol]
   Genes: WP_154303334.1

17. Cadmium-translocating P-type ATPase, EC 3.6.3.3, 3.6.3.46, 3.A.3.-.-
   Cd2+ [cytosol] + H2O [cytosol] + ATP [cytosol] -> Cd2+ [extracellular space] + ADP [cytosol] + Phosphate [cytosol] + H+ [cytosol]
   Genes: WP_154304210.1 or WP_154304126.1

18. cadminum transport out via antiport
   H+ [extracellular space] + K+ [extracellular space] + Cd2+ [cytosol] <-> H+ [cytosol] + K+ [cytosol] + Cd2+ [extracellular space]
   Genes: WP_033500481.1

19. H2Ot5
   H2O [cytosol] -> H2O [extracellular space]
   Genes: WP_033501082.1

20. NAD(P) transhydrogenase (periplasm), EC 1.6.1.1
   2 H+ [extracellular space] + NADH [cytosol] + NADP [cytosol] <-> NAD [cytosol] + NADPH [cytosol] + 2 H+ [cytosol]
   Genes: WP_154303808.1 or WP_186277663.1 or WP_003809446.1

21. oligopeptide-transporting ATPase, EC 3.6.3.23, 3.A.1.5.-
   Cys-Gly [extracellular space] + H2O [cytosol] + ATP [cytosol] -> Cys-Gly [cytosol] + ADP [cytosol] + Phosphate [cytosol] + H+ [cytosol]
   Genes: WP_033500521.1 or WP_033500822.1 or WP_033500950.1 or WP_154304047.1 or WP_154304035.1 or WP_154304036.1 or WP_033500522.1

22. Ammonia transport via diffusion
   NH3 [extracellular space] <-> NH3 [cytosol]
   Genes: WP_033500658.1

23. nickel transport via ABC system, EC 3.6.3.24, 7.2.2.i
   Ni2+ [extracellular space] + H2O [cytosol] + ATP [cytosol] -> Ni2+ [cytosol] + ADP [cytosol] + Phosphate [cytosol] + H+ [cytosol]
   Genes: WP_154303587.1 or WP_228429094.1 or WP_033500500.1

24. potassium irreversible transport via proton symporter, EC 2.A.37.-.-
   K+ [extracellular space] + H+ [extracellular space] <-> K+ [cytosol] + H+ [cytosol]
   Genes: WP_154304233.1

25. phosphate-transporting ATPase, EC 3.6.3.27, 3.A.1.7.-, 7.3.2.1
   Phosphate [extracellular space] + H2O [cytosol] + ATP [cytosol] -> ADP [cytosol] + 2 Phosphate [cytosol] + H+ [cytosol]
   Genes: WP_003836065.1 or WP_033513214.1 or WP_034255067.1 or WP_033501870.1 or WP_154303989.1 or WP_033501149.1 or WP_003829512.1 or WP_003828120.1 or WP_154303962.1 or WP_004223788.1 or WP_154304060.1 or WP_032744903.1 or WP_154304062.1 or WP_154303822.1 or WP_004220070.1 or WP_022245294.1 or WP_033500778.1

26. nonpolar-amino-acid-transporting ATPase, EC 3.6.3.22
   L-Methionine [extracellular space] + H2O [cytosol] + ATP [cytosol] -> ADP [cytosol] + Phosphate [cytosol] + L-Methionine [cytosol] + H+ [cytosol]
   Genes: WP_033500990.1 or WP_154303602.1 or ((WP_154303603.1 or WP_033500991.1) and (WP_033501096.1 or WP_154303601.1))

27. ARGt2
   L-Arginine [extracellular space] + H+ [extracellular space] <-> L-Arginine [cytosol] + H+ [cytosol]
   Genes: WP_128832425.1

28. D-methionine transport via ABC system, EC 7.4.2.j
   D-Methionine [extracellular space] + H2O [cytosol] + ATP [cytosol] -> D-Methionine [cytosol] + ADP [cytosol] + Phosphate [cytosol] + H+ [cytosol]
   Genes: (WP_154303603.1 or WP_033500991.1) and (WP_033501096.1 or WP_154303601.1)

29. Gly-Cys ABC transporters, EC 3.A.1.5.-
   Gly-Cys [extracellular space] + H2O [cytosol] + ATP [cytosol] -> ADP [cytosol] + Phosphate [cytosol] + H+ [cytosol] + Gly-Cys [cytosol]
   Genes: WP_033500952.1 or WP_033500824.1

30. Xanthine ion-coupled transport, EC 2.A.40.-.-
   XAN [extracellular space] + H+ [extracellular space] <-> H+ [cytosol] + XAN [cytosol]
   Genes: WP_154303792.1 or WP_081962270.1

31. L-asparagine transport in via proton symport
   L-Asparagine [extracellular space] + H+ [extracellular space] <-> L-Asparagine [cytosol] + H+ [cytosol]
   Genes: WP_228429030.1

32. allantoin transport in via proton symport
   Allantoin [extracellular space] + H+ [extracellular space] <-> Allantoin [cytosol] + H+ [cytosol]
   Genes: WP_033500861.1 or WP_131223225.1

33. riboflavin transport in via proton symport
   Riboflavin [extracellular space] + H+ [extracellular space] <-> H+ [cytosol] + Riboflavin [cytosol]
   Genes: WP_148307230.1

34. ATP phosphohydrolase (disaccharide-importing), EC 3.6.3.18
   Amylotriose [extracellular space] + H2O [cytosol] + ATP [cytosol] -> Amylotriose [cytosol] + ADP [cytosol] + Phosphate [cytosol] + H+ [cytosol]
   Genes: WP_033501863.1

35. cytosine transport in via proton symport
   Cytosine [extracellular space] + H+ [extracellular space] <-> H+ [cytosol] + Cytosine [cytosol]
   Genes: WP_033500861.1 or WP_131223225.1

36. Thiamine transporter
   Thiamin [extracellular space] + H+ [extracellular space] <-> Thiamin [cytosol] + H+ [cytosol]
   Genes: WP_033500861.1 or WP_131223225.1

37. Maltose-ABC transport, EC 3.6.3.18, 3.6.3.19, 3.A.1.1.-
   H2O [cytosol] + ATP [cytosol] + Maltose [extracellular space] -> ADP [cytosol] + Phosphate [cytosol] + H+ [cytosol] + Maltose [cytosol]
   Genes: WP_033501863.1 or WP_154303383.1 or WP_080789705.1 or WP_228429025.1 or WP_228429031.1 or WP_228429038.1 or WP_039196774.1 or WP_033501969.1 or WP_004219782.1 or WP_033501790.1 or WP_033501968.1 or WP_033501791.1 or WP_154303421.1 or WP_012578328.1 or WP_033500711.1 or WP_033501517.1 or WP_154304282.1 or WP_228429032.1 or WP_154303559.1 or WP_033501883.1

38. L-tryptophan transport in via proton symport, EC 2.A.3.1.-
   L-Tryptophan [extracellular space] + H+ [extracellular space] <-> L-Tryptophan [cytosol] + H+ [cytosol]
   Genes: WP_004222996.1

39. Proton sodium antiport
   H+ [cytosol] + Na+ [extracellular space] <-> H+ [extracellular space] + Na+ [cytosol]
   Genes: WP_154303648.1

40. manganese transport in via proton symport, EC 2.A.55.-.-
   Mn2+ [extracellular space] + H+ [extracellular space] -> Mn2+ [cytosol] + H+ [cytosol]
   Genes: WP_228428998.1

41. cobalt (Co+2) transport via diffusion (extracellular to periplasm)
   Co2+ [cytosol] <-> Co2+ [extracellular space]
   Genes: WP_154303838.1

42. L-methionine S-oxide transport via ABC system
   L-Methionine S-oxide [extracellular space] + H2O [cytosol] + ATP [cytosol] -> L-Methionine S-oxide [cytosol] + ADP [cytosol] + Phosphate [cytosol] + H+ [cytosol]
   Genes: (WP_154303603.1 or WP_033500991.1) and (WP_033501096.1 or WP_154303601.1)

43. Mercury (Hg+2) ABC transporter (periplasm)
   Hg2+ [cytosol] + H2O [cytosol] + ATP [cytosol] -> Hg2+ [extracellular space] + ADP [cytosol] + Phosphate [cytosol] + H+ [cytosol]
   Genes: WP_154304210.1 or WP_154304126.1

44. Hypoxanthine ion-coupled transport
   HYXN [extracellular space] + H+ [extracellular space] <-> H+ [cytosol] + HYXN [cytosol]
   Genes: WP_004220066.1

45. maltohexaose transport via ABC system (periplasm)
   Maltohexaose [extracellular space] + H2O [cytosol] + ATP [cytosol] -> ADP [cytosol] + Phosphate [cytosol] + H+ [cytosol] + Maltohexaose [cytosol]
   Genes: WP_033501863.1

46. TYRt6, EC 2.A.3.1.-
   L-Tyrosine [extracellular space] + H+ [extracellular space] <-> H+ [cytosol] + L-Tyrosine [cytosol]
   Genes: WP_004222996.1

47. nonpolar-amino-acid-transporting ATPase, EC 3.6.3.22
   L-Isoleucine [extracellular space] + H2O [cytosol] + ATP [cytosol] -> ADP [cytosol] + Phosphate [cytosol] + H+ [cytosol] + L-Isoleucine [cytosol]
   Genes: WP_003835690.1 or WP_033500920.1 or WP_033500921.1 or WP_128832382.1 or WP_003833664.1 or WP_154303567.1

48. Biotin ABC transporter
   BIOT [extracellular space] + H2O [cytosol] + ATP [cytosol] -> ADP [cytosol] + Phosphate [cytosol] + H+ [cytosol] + BIOT [cytosol]
   Genes: WP_033501472.1 or WP_033500760.1

49. Uracil permease, EC 2.A.40.-.-
   Uracil [extracellular space] + H+ [extracellular space] <-> H+ [cytosol] + Uracil [cytosol]
   Genes: WP_033501688.1 or WP_033500861.1 or WP_131223225.1

50. ATP phosphohydrolase (polar-amino-acid-importing), EC 3.6.3.21, 7.4.2.1
   L-Glutamine [extracellular space] + H2O [cytosol] + ATP [cytosol] -> ADP [cytosol] + Phosphate [cytosol] + L-Glutamine [cytosol] + H+ [cytosol]
   Genes: WP_154303645.1 or WP_033501289.1 or WP_033501289.1

51. nonpolar-amino-acid-transporting ATPase, EC 3.6.3.22
   L-Valine [extracellular space] + H2O [cytosol] + ATP [cytosol] -> ADP [cytosol] + Phosphate [cytosol] + H+ [cytosol] + L-Valine [cytosol]
   Genes: WP_003835690.1 or WP_033500920.1 or WP_033500921.1 or WP_128832382.1 or WP_003833664.1 or WP_154303567.1

52. thymine transport in/out via proton symport
   Thymine [extracellular space] + H+ [extracellular space] <-> H+ [cytosol] + Thymine [cytosol]
   Genes: WP_033501688.1

53. thiamine transport via ABC system, EC 7.6.2.p
   H2O [cytosol] + ATP [cytosol] + Thiamin [extracellular space] -> ADP [cytosol] + Phosphate [cytosol] + H+ [cytosol] + Thiamin [cytosol]
   Genes: WP_152026499.1 or WP_193564479.1

54. PHEt6, EC 2.A.3.1.-
   L-Phenylalanine [extracellular space] + H+ [extracellular space] <-> L-Phenylalanine [cytosol] + H+ [cytosol]
   Genes: WP_004222996.1

55. ATP phosphohydrolase (disaccharide-importing), EC 3.6.3.18
   Chitobiose [extracellular space] + H2O [cytosol] + ATP [cytosol] -> Chitobiose [cytosol] + ADP [cytosol] + Phosphate [cytosol] + H+ [cytosol]
   Genes: WP_051920303.1 or WP_172790513.1

56. D-alanyl-D-alanine (DalaDala) transport via ABC system (periplasm), EC 3.6.3.23
   Ala-Ala [extracellular space] + H2O [cytosol] + ATP [cytosol] -> ADP [cytosol] + Phosphate [cytosol] + H+ [cytosol] + Ala-Ala [cytosol]
   Genes: WP_033500521.1 or WP_033500822.1 or WP_033500950.1 or WP_154304047.1 or WP_154304035.1 or WP_154304036.1 or WP_033500522.1

57. ATP phosphohydrolase (ferric-ion-transporting), EC 3.6.3.30, 7.2.2.e
   fe3 [extracellular space] + H2O [cytosol] + ATP [cytosol] -> fe3 [cytosol] + ADP [cytosol] + Phosphate [cytosol] + H+ [cytosol]

58. CO2 transporter via diffusion
   CO2 [extracellular space] <-> CO2 [cytosol]

59. calcium transport in/out via proton antiporter, EC 2.A.19.-.-
   Ca2+ [extracellular space] + H+ [cytosol] -> Ca2+ [cytosol] + H+ [extracellular space]

60. Transport of 7,8-diaminononanoate, extracellular
   7-8-Diaminononanoate [cytosol] + H+ [cytosol] -> H+ [extracellular space] + 7-8-Diaminononanoate [extracellular space]

61. Heme transport via ABC system
   H2O [cytosol] + ATP [cytosol] + Heme [extracellular space] -> ADP [cytosol] + Phosphate [cytosol] + Heme [cytosol] + H+ [cytosol]

62. HISt2
   H+ [extracellular space] + L-Histidine [extracellular space] -> H+ [cytosol] + L-Histidine [cytosol]

63. Transport of 8-amino-7-oxononanoate, extracellular
   H+ [extracellular space] + 8-Amino-7-oxononanoate [extracellular space] -> H+ [cytosol] + 8-Amino-7-oxononanoate [cytosol]

64. 1,2 diacylglycerol transport via flipping (periplasm to cytoplasm, n-C18:0)
   1,2-Diacyl-sn-glycerol dioctadecanoyl [extracellular space] -> 1,2-Diacyl-sn-glycerol dioctadecanoyl [cytosol]

65. Reduced glutathione via ABC system (periplasm), EC 7.4.2.i
   H2O [cytosol] + ATP [cytosol] + GSH [extracellular space] -> ADP [cytosol] + Phosphate [cytosol] + GSH [cytosol] + H+ [cytosol]

66. TRANS-RXNBWI-115525
   H+ [cytosol] + fe3 [extracellular space] -> H+ [extracellular space] + fe3 [cytosol]

67. Transport of Fe2+
   H+ [extracellular space] + Fe2+ [extracellular space] -> H+ [cytosol] + Fe2+ [cytosol]

68. Copper transport via ABC system
   Cu2+ [extracellular space] + H2O [cytosol] + ATP [cytosol] -> Cu2+ [cytosol] + ADP [cytosol] + Phosphate [cytosol] + H+ [cytosol]
   Genes: WP_154304210.1 or WP_154304126.1

69. Copper-transporting ATPase, EC 3.6.3.-, 3.6.3.4, 3.A.3.-.-
   H2O [cytosol] + ATP [cytosol] + Cu2+ [cytosol] -> ADP [cytosol] + Phosphate [cytosol] + Cu2+ [extracellular space] + H+ [cytosol]
   Genes: WP_154304210.1 or WP_154304126.1

70. nonpolar-amino-acid-transporting ATPase, EC 3.6.3.22
   L-Leucine [extracellular space] + H2O [cytosol] + ATP [cytosol] -> L-Leucine [cytosol] + ADP [cytosol] + Phosphate [cytosol] + H+ [cytosol]
   Genes: WP_128832382.1 or WP_003833664.1 or WP_154303567.1 or WP_003835690.1 or WP_033500920.1 or WP_033500921.1

71. L-leucine transport in via proton antiport (vacuolar)
   H+ [extracellular space] + L-Leucine [cytosol] -> H+ [cytosol] + L-Leucine [extracellular space]

72. zinc transport via ABC system, EC 3.A.1.15.-, 7.2.2.s
   Zn2+ [extracellular space] + H2O [cytosol] + ATP [cytosol] -> Zn2+ [cytosol] + ADP [cytosol] + Phosphate [cytosol] + H+ [cytosol]
   Genes: WP_154303784.1 or WP_162008474.1 or WP_154303488.1 or WP_154303783.1

73. ZN2t4
   Zn2+ [cytosol] + H+ [extracellular space] + K+ [extracellular space] <-> Zn2+ [extracellular space] + H+ [cytosol] + K+ [cytosol]
   Genes: WP_033500481.1

74. chloride (Cl-1) transport via diffusion (extracellular to periplasm)
   Cl- [cytosol] <-> Cl- [extracellular space]
   Genes: WP_154304325.1 or WP_154304325.1

75. Chloride/proton antiport
   H+ [cytosol] + 2 Cl- [extracellular space] <-> H+ [extracellular space] + 2 Cl- [cytosol]
   Genes: WP_033501526.1

76. magnesium transport in/out via permease (no H+), EC 1.A.35.-.-
   Mg [cytosol] <-> Mg [extracellular space]
   Genes: WP_154303838.1

77. Mg2+-importing ATPase, EC 3.6.3.2, 7.2.2.m
   H2O [cytosol] + ATP [cytosol] + Mg [extracellular space] -> ADP [cytosol] + Phosphate [cytosol] + H+ [cytosol] + Mg [cytosol]

78. magnesium (Mg+2) transport in/out via proton antiport (periplasm)
   2 H+ [cytosol] + Mg [extracellular space] -> 2 H+ [extracellular space] + Mg [cytosol]

79. cytochrome-aa oxidase (2 protons translocated)
   cytochrome-aa-red [cytosol] + 0.5 O2 [cytosol] + 4 H+ [cytosol] -> cytochrome-aa-ox [cytosol] + H2O [cytosol] + 2 H+ [extracellular space]

80. cytochrome-aa reductase (menaquinol: 2 protons)
   Menaquinol 8 [cytosol] + cytochrome-aa-ox [cytosol] -> 2 H+ [extracellular space] + Menaquinone 8 [cytosol] + cytochrome-aa-red [cytosol]